Histidine metabolism in Rhodotorula toruloides NP11
Subsystem of Rhodosporidium toruloides-GEM_v1.3.0 (ranaabarghout/kinGEMs), a genome-scale metabolic model of Rhodotorula toruloides NP11. It holds 23 reactions and 16 genes.
The model file names no subsystems; reactions are grouped by the subsystem or pathway that their identifiers have in BiGG, VMH, KEGG or MetaCyc, so a group may be only a fragment of its pathway.

- 3-aminopropanal + H2O + NAD -> beta-alanine + 2 H+ + NADH in the cytoplasm. aldehyde dehydrogenase (3-aminopropanal, NAD) (EC 1.2.1.3), encoded by RHTO0S_21e01882g or RHTO_04310 or RHTO_04425 or RHTO_05680 or RHTO_05838. Included by getModelFromHomology
- acetaldehyde + H2O + NADP(+) -> acetate + 2 H+ + NADPH in the cytoplasm. aldehyde dehydrogenase (acetaldehyde, NADP) (EC 1.2.1.4), encoded by RHTO_04310 or RHTO_04425 or RHTO_05838. Included by getModelFromHomology
- acetaldehyde + H2O + NAD -> acetate + 2 H+ + NADH in the mitochondrion. aldehyde dehydrogenase (acetylaldehyde, NAD) (EC 1.2.1.5), encoded by RHTO_02062 or RHTO_04310 or RHTO_04425 or RHTO_05838. Included by getModelFromHomology
- acetaldehyde + H2O + NADP(+) -> acetate + 2 H+ + NADPH in the mitochondrion. aldehyde dehydrogenase (acetylaldehyde, NADP) (EC 1.2.1.5), encoded by RHTO_02062 or RHTO_04310 or RHTO_04425 or RHTO_05838. Included by getModelFromHomology
- H2O + indol-3-ylacetaldehyde + NAD -> 2 H+ + indole-3-acetate + NADH in the mitochondrion. aldehyde dehydrogenase (indole-3-acetaldehyde, NAD) (EC 1.2.1.5), encoded by RHTO_02062 or RHTO_04310 or RHTO_04425 or RHTO_05838. Included by getModelFromHomology
- H2O + indol-3-ylacetaldehyde + NADP(+) -> 2 H+ + indole-3-acetate + NADPH in the cytoplasm. aldehyde dehydrogenase (indole-3-acetaldehyde, NADP) (EC 1.2.1.4), encoded by RHTO_04310 or RHTO_04425 or RHTO_05838. Included by getModelFromHomology
- H2O + indol-3-ylacetaldehyde + NADP(+) -> 2 H+ + indole-3-acetate + NADPH in the mitochondrion. aldehyde dehydrogenase (indole-3-acetaldehyde, NADP) (EC 1.2.1.5), encoded by RHTO_02062 or RHTO_04310 or RHTO_04425 or RHTO_05838. Included by getModelFromHomology
- H2O + NAD + phenylacetaldehyde -> 2 H+ + NADH + phenylacetic acid in the cytoplasm. aldehyde dehydrogenase (phenylacetaldehyde, NAD) (EC 1.2.1.3), encoded by RHTO_04310 or RHTO_04425 or RHTO_05838. Included by getModelFromHomology
- 4-aminobutanal + H2O + NAD -> gamma-aminobutyrate + 2 H+ + NADH in the mitochondrion. Aminobutyraldehyde dehydrogenase (EC 1.2.1.5), encoded by RHTO_02062 or RHTO_04310 or RHTO_04425 or RHTO_05838. Included by getModelFromHomology
- ATP + PRPP -> 5-phosphoribosyl-ATP + diphosphate in the cytoplasm. ATP phosphoribosyltransferase (EC 2.4.2.17), encoded by RHTO_07750. Included by getModelFromHomology
- 5-phosphoribosyl-ATP + H2O -> 1-(5-phosphoribosyl)-5'-AMP + diphosphate + H+ in the cytoplasm. phosphoribosyl-ATP pyrophosphatase (EC 1.1.1.23, 3.5.4.19, 3.6.1.31), encoded by RHTO_00514. Included by getModelFromHomology
- 1-(5-phosphoribosyl)-5'-AMP + H2O -> 1-(5-phospho-D-ribosyl)-5-[(5-phospho-D-ribosylamino)methylideneamino]imidazole-4-carboxamide in the cytoplasm. phosphoribosyl-AMP cyclohydrolase (EC 1.1.1.23, 3.5.4.19, 3.6.1.31), encoded by RHTO_00514. Included by getModelFromHomology
- 1-(5-phospho-D-ribosyl)-5-[(5-phospho-D-ribosylamino)methylideneamino]imidazole-4-carboxamide -> 5-[(5-phospho-1-deoxy-D-ribulos-1-ylamino)methylideneamino]-1-(5-phospho-D-ribosyl)imidazole-4-carboxamide in the cytoplasm. 1-(5-phosphoribosyl)-5-[(5-phosphoribosylamino)methylideneamino)imidazole-4-carboxamide isomerase (EC 5.3.1.16), encoded by RHTO_00551. Included by getModelFromHomology
- 5-[(5-phospho-1-deoxy-D-ribulos-1-ylamino)methylideneamino]-1-(5-phospho-D-ribosyl)imidazole-4-carboxamide + L-glutamine -> AICAR + D-erythro-1-(imidazol-4-yl)glycerol 3-phosphate + H+ + L-glutamate in the cytoplasm. Imidazole-glycerol-3-phosphate synthase (EC 2.4.2.-, 4.1.3.-), encoded by RHTO_00280. Included by getModelFromHomology
- D-erythro-1-(imidazol-4-yl)glycerol 3-phosphate -> 3-(imidazol-4-yl)-2-oxopropyl dihydrogen phosphate + H2O in the cytoplasm. imidazoleglycerol-phosphate dehydratase (EC 4.2.1.19), encoded by RHTO_02077. Included by getModelFromHomology
- 3-(imidazol-4-yl)-2-oxopropyl dihydrogen phosphate + L-glutamate -> 2-oxoglutarate + L-histidinol phosphate in the cytoplasm. histidinol-phosphate transaminase (EC 2.6.1.9), encoded by RHTO_06254. Included by getModelFromHomology
- H2O + L-histidinol phosphate -> L-histidinol + phosphate in the cytoplasm. histidinol-phosphatase (EC 3.1.3.15), encoded by RHTO_06924. Included by getModelFromHomology
- H2O + L-histidinol + 2 NAD -> 3 H+ + L-histidine + 2 NADH in the cytoplasm. histidinol dehydrogenase (EC 1.1.1.23, 3.5.4.19, 3.6.1.31), encoded by RHTO_00518. Included by getModelFromHomology
- L-histidine + S-adenosyl-L-methionine -> H+ + N(pros)-methyl-L-histidine + S-adenosyl-L-homocysteine in the cytoplasm. hnRNP arginine N-methyltransferase (EC 2.1.1.-), encoded by RHTO_05715. Included by getModelFromHomology
- acetaldehyde + H2O + NAD -> acetate + H+ + NADH in the cytoplasm. acetaldehyde dehydrogenase (EC 1.2.1.3), encoded by RHTO0S_21e01882g or RHTO_02062 or RHTO_04310 or RHTO_04425 or RHTO_05680 or RHTO_05838. Included by getModelFromHomology
- raffinose -> D-fructose + melibiose in the extracellular. raffinose invertase (EC 5.3.1.16), encoded by RHTO_00551. Included by getModelFromHomology
- H2O + NAD + Imidazole-4-acetaldehyde -> H+ + NADH + Imidazole-4-acetate in the cytoplasm. Imidazole acetaldehyde:NAD+ oxidoreductase (EC 1.2.1.3), encoded by RHTO0S_21e01882g. Included by getModelFromHomology
- S-adenosyl-L-methionine + carnosine -> H+ + S-adenosyl-L-homocysteine + anserine in the cytoplasm. S-adenosyl-L-methionine:carnosine N-methyltransferase (EC 2.1.1.22), encoded by RHTO_05909. Included by getModelFromHomology